SRR22360833_bin.19 (ParkinsonLab/Chicken_microbiome): thiazole component of thiamine diphosphate biosynthesis I
Organism: an organism or community that the file does not name
3 reactions and 2 genes.

- H+ + Pyruvate + Glyceraldehyde3-phosphate → CO2 + 1-deoxy-D-xylulose5-phosphate in the cytosol. 1-Deoxy-D-xylulose-5-phosphate pyruvate-lyase (carboxylating) (EC 2.2.1.7, 4.1.3.37), encoded by k141_63899_8436_6610.
- L-Cysteine + a [ThiI sulfur-carrier protein]-L-cysteine → L-Alanine + a ThiI persulfide in the cytosol. RXN-9787 (EC 2.8.1.7), encoded by k141_82924_13933_15093.
- 2 Reducedferredoxin + a ThiI persulfide + Adenylated-ThiS-Proteins → AMP + 2 Oxidizedferredoxin + a [ThiI sulfur-carrier protein]-L-cysteine + C-terminal Gly-NH-CH(2)-C(O)SH residue in the cytosol. RXN-9788 (EC 2.8.1.7), encoded by k141_82924_13933_15093.

Genes: k141_63899_8436_6610, k141_82924_13933_15093